One subsystem of AGORA2 Proteus mirabilis C05028, a genome-scale metabolic model of Proteus mirabilis C05028, version 2.01: 17 reactions and 32 genes.
Reactions are grouped by the subsystem they have in other AGORA2 strains.

- alpha-Amino acid + H2O + NADP+ <=> 2-Oxocarboxylate + NADPH + Ammonium in the cytoplasm. alpha-amino acid:NADP+ oxidoreductase (deaminating), encoded by WP_017628281.1.
- 2-Oxocarboxylate + H+ <=> Aldehyde + CO2 in the cytoplasm. 2-Oxo-acid carboxy-lyase, encoded by D491_RS0109620 or D491_RS0108330.
- Primary alcohol + NAD+ <=> Aldehyde + H+ + NADH in the cytoplasm. primary_alcohol:NAD+ oxidoreductase, encoded by WP_012368518.1 or WP_017628450.1 or D491_RS0103970 or D491_RS0110605 or WP_004245865.1.
- ADP + beta-L-Aldose 1-phosphate <=> ADP-aldose + phosphate in the cytoplasm. ADP:alpha-D-aldose-1-phosphate adenylyltransferase, encoded by WP_017627874.1.
- Amide + H2O <=> R total + Ammonium in the cytoplasm. Amide hydrolase, encoded by D491_RS0114565 or WP_017628676.1 or D491_RS0104350 or WP_004244182.1 or D491_RS0100915.
- 2,3-bisphosphonato-D-glycerate(5-) + ATP + H+ <=> ADP + Cyclic 2,3-bisphospho-D-glycerate + phosphate in the cytoplasm. cyclic 2,3-diphosphoglycerate synthase, encoded by D491_RS0100280 or WP_004248690.1.
- L-arginine + Glyceraldehyde 3-phosphate <=> H+ + L-N2-(2-Carboxyethyl)arginine + phosphate in the cytoplasm. D-Glyceraldehyde 3-phosphate phosphatase, encoded by D491_RS0107030 or WP_004245292.1.
- CO2 + H2O <=> H+ + Bicarbonate in the cytoplasm. Carboxylic Acid Dissociation (EC 4.2.1.1), encoded by WP_004245038.1 or D491_RS0108090. MetaNetX MNXR2856.
- Peptidylproline-(Omega=0) <=> Peptidylproline-(Omega=180) in the cytoplasm. Peptidylproline Cis-Trans-Isomerase (EC 5.2.1.8), encoded by WP_012368511.1 or WP_004247230.1. Rhea 16240; KEGG R04273.
- N-Substituted-Aminoacyl-tRNA + H2O => N-Substituted-Amino-Acid + tRNA in the cytoplasm. Aminoacyl-tRNA Aminoacylhydrolase (EC 3.1.1.29), encoded by D491_RS0116450. Rhea 54451; KEGG R04238.
- Peptide-2-[3-Carboxy-3-(Methylammonio)Propyl]-L-Histidine + S-Adenosyl-L-homocysteine + H+ <=> Peptide-2-(3-Carboxy-3-Aminopropyl)-L-Histidine + S-Adenosyl-L-methionine in the cytoplasm. S-Adenosyl-L-Methionine:2- (3-Carboxy-3-Aminopropyl)-L-Histidine Methyltransferase (EC 2.1.1.98), encoded by D491_RS0113815 or WP_012368218.1 or WP_017628637.1. Rhea 36422; KEGG R04481.
- 2-Hydroxymethylnaphthalene + NAD+ <=> 2-Naphthaldehyde + H+ + NADH in the cytoplasm. alcohol:NAD+ oxidoreductase, encoded by WP_004245865.1 or D491_RS0110605 or D491_RS0103970 or WP_017628450.1 or WP_012368518.1.
- 1-Hydroxymethylnaphthalene + NAD+ <=> 1-Naphthaldehyde + H+ + NADH in the cytoplasm. alcohol:NAD+ oxidoreductase, encoded by D491_RS0110605 or D491_RS0103970 or WP_004245865.1 or WP_012368518.1 or WP_017628450.1.
- NAD+ + Peptide diphthamide <=> H+ + Nicotinamide + Peptide N-(ADP-D-ribosyl)diphthamide in the cytoplasm. NAD+:peptide-diphthamide N-(ADP-D-ribosyl)transferase, encoded by WP_004245639.1 or D491_RS0112290.
- [Acetyl-CoA carboxylase] phosphate + H2O <=> [Acetyl-CoA carboxylase] + H+ + phosphate in the cytoplasm. [Acetyl-CoA carboxylase] phosphate phosphohydrolase, encoded by WP_017628499.1.
- Hydrogen peroxide + methanol => formaldehyde + 2 H2O in the cytoplasm. Peroxidase (Multiple Substrates) (EC 1.11.1.21, 1.11.1.6, 1.11.1.7), encoded by WP_004248382.1 or D491_RS0102625 or WP_004244320.1. Rhea 30694; KEGG R00602; MetaNetX MNXR103159.
- Secondary alcohol + NAD+ <=> H+ + Ketone + NADH in the cytoplasm. Secondary_alcohol:NAD+ oxidoreductase, encoded by WP_012368518.1 or WP_017628450.1 or D491_RS0103970 or D491_RS0110605 or WP_004245865.1.

Genes: WP_017628281.1, WP_017627874.1, D491_RS0114565, WP_017628676.1, D491_RS0104350, WP_004244182.1, D491_RS0100915, D491_RS0100280, WP_004248690.1, D491_RS0107030, WP_004245292.1, WP_004245038.1, D491_RS0108090, WP_012368511.1, WP_004247230.1, D491_RS0116450, D491_RS0113815, WP_012368218.1, WP_017628637.1, D491_RS0109620, D491_RS0108330, WP_004245865.1, D491_RS0110605, D491_RS0103970, WP_017628450.1, WP_012368518.1, WP_004245639.1, D491_RS0112290, WP_017628499.1, WP_004248382.1, D491_RS0102625, WP_004244320.1

Subsystem: Miscellaneous